A KEGG organism pathway
Organism: Roseburia sp. 831b (Prokaryotes > Bacteria > Clostridia > Roseburia)
Derived from the reference map by orthology, which does not show that the pathway is active here.
Only part of this genome's gene assignments is listed here.

[Genes]
- rpoD (BIV16_02695): RNA polymerase primary sigma factor [K03086]

The pathway described above: Flagellar assembly - Roseburia sp. 831b
KEGG pathway rose02040
Class: Cellular Processes > Cell motility
